One subsystem of PS_utrecht_gapfilled_RCH2-larabinose (NJPBioInfoProjects/bf768_final_project_psimiae_database), a genome-scale metabolic model of an organism or community that the file does not name: 11 reactions and 2 genes.
The model file names no subsystems; reactions are grouped by the subsystem or pathway that their identifiers have in BiGG, VMH, KEGG or MetaCyc, so a group may be only a fragment of its pathway.

1. (R)-Pantoate:NADP+ 2-oxidoreductase, EC 1.1.1.169
   NADP + Pantoate ⇌ NADPH + H+ + 2-Dehydropantoate  (cytosol)
   Genes: PS417_08445 and PS417_22515

2. pyruvate:pyruvate acetaldehydetransferase (decarboxylating), EC 2.2.1.6
   2 Pyruvate + H+ → CO2 + ALCTT  (cytosol)

3. 2,3-Dihydroxy-3-methylbutanoate:NADP+ oxidoreductase (isomerizing), EC 1.1.1.86
   ALCTT + H+ + NADPH → NADP + 2,3-Dihydroxy-isovalerate  (cytosol)

4. 2,3-Dihydroxy-3-methylbutanoate hydro-lyase, EC 4.2.1.9
   2,3-Dihydroxy-isovalerate → 3-Methyl-2-oxobutanoate + H2O  (cytosol)

5. 5,10-Methylenetetrahydrofolate:3-methyl-2-oxobutanoate hydroxymethyltransferase, EC 2.1.2.11
   5-10-Methylenetetrahydrofolate + H2O + 3-Methyl-2-oxobutanoate → Tetrahydrofolate + 2-Dehydropantoate  (cytosol)

6. Pantothenate amidohydrolase, EC 3.5.1.22
   beta-Alanine + Pantoate → PAN + H2O  (cytosol)

7. ATP:pantothenate 4'-phosphotransferase, EC 2.7.1.33
   PAN + ATP → ADP + 4-phosphopantothenate + H+  (cytosol)

8. (R)-4'-Phosphopantothenate:L-cysteine ligase, EC 6.3.2.5, 6.3.2.51
   L-Cysteine + 4-phosphopantothenate + ATP → AMP + PPi + (R)-4'-Phosphopantothenoyl-L-cysteine + 2 H+  (cytosol)

9. N-[(R)-4'-Phosphopantothenoyl]-L-cysteine carboxy-lyase, EC 4.1.1.36
   H+ + (R)-4'-Phosphopantothenoyl-L-cysteine → CO2 + Phosphopantetheine  (cytosol)

10. [Acyl-carrier-protein] 4'-pantetheine-phosphohydrolase, EC 3.1.4.14
   apo-ACP + 2 H+ + Phosphopantetheine → H2O + ACP  (cytosol)

11. acyl carrier protein synthase, mitochondrial
   Adenosine 3-5-bisphosphate + Phosphopantetheine + 2 H+ → H2O + CoA  (cytosol)

Subsystem: Pantothenate and CoA biosynthesis